Glycolysis/gluconeogenesis in Aeromonas veronii AER39
Subsystem of AGORA2 Aeromonas veronii AER39, a genome-scale metabolic model of Aeromonas veronii AER39, version 2.01. It holds 35 reactions and 55 genes.

1. 6-phospho-beta-glucosidase (6PHBG), EC 3.2.1.86
   H2O + Salicin 6-phosphate → 2-(Hydroxymethyl)phenol + D-Glucose 6-phosphate  (cytosol)
   Genes: HMPREF1167_RS12485 or HMPREF1167_RS01340 or WP_005338042.1

2. alpha-D-Glucose 6-phosphate ketol-isomerase (G6PI), EC 5.3.1.9
   D-Glucose 6-phosphate ⇌ beta-D-glucose 6-phosphate  (cytosol)
   Genes: HMPREF1167_RS16360 or WP_005339491.1

3. beta-D-Glucose 6-phosphate ketol-isomerase (G6PI3), EC 5.3.1.9
   beta-D-glucose 6-phosphate ⇌ D-Fructose 6-phosphate  (cytosol)
   Genes: HMPREF1167_RS16360 or WP_005339491.1

4. Phosphofructokinase (PFK), EC 2.7.1.11
   ATP + D-Fructose 6-phosphate → ADP + D-Fructose 1,6-bisphosphate + H+  (cytosol)
   Genes: 1073382.3.1892_22.peg

5. Fructose-Bisphosphate Aldolase (FBA), EC 4.1.2.13
   D-Fructose 1,6-bisphosphate ⇌ Dihydroxyacetone phosphate + Glyceraldehyde 3-phosphate  (cytosol)
   Genes: 1073382.3.1170_5.peg

6. Triose-Phosphate Isomerase (TPI), EC 5.3.1.1
   Dihydroxyacetone phosphate ⇌ Glyceraldehyde 3-phosphate  (cytosol)
   Genes: 1073382.3.1891_45.peg or 1073382.3.2900_45.peg

7. Glyceraldehyde-3-Phosphate Dehydrogenase (GAPD), EC 1.2.1.12, 1.2.1.59
   Glyceraldehyde 3-phosphate + NAD+ + phosphate ⇌ 3-Phospho-D-glyceroyl phosphate + H+ + NADH  (cytosol)
   Genes: 1073382.3.1313_11.peg

8. Acylphosphatase (ACYP), EC 3.6.1.7
   3-Phospho-D-glyceroyl phosphate + H2O → 3-Phospho-D-glycerate + H+ + phosphate  (cytosol)
   Genes: HMPREF1167_RS09210

9. Phosphoglycerate Kinase (PGK), EC 2.7.2.3
   3-Phospho-D-glycerate + ATP ⇌ 3-Phospho-D-glyceroyl phosphate + ADP  (cytosol)
   Genes: 1073382.3.1171_30.peg

10. D-Glyceraldehyde-3-phosphate:NADP+ oxidoreductase(phosphorylating) (GAPD_NADP), EC 1.2.1.13, 1.2.1.59
   Glyceraldehyde 3-phosphate + NADP+ + phosphate ⇌ 3-Phospho-D-glyceroyl phosphate + H+ + NADPH  (cytosol)
   Genes: 1073382.3.1029_15.peg

11. Phosphoglycerate Mutase (PGM), EC 5.4.2.1, 5.4.2.11, 5.4.2.12
   D-Glycerate 2-phosphate ⇌ 3-Phospho-D-glycerate  (cytosol)
   Genes: 1073382.3.67_33.peg

12. Fructose-Bisphosphatase (FBP), EC 3.1.3.11
   D-Fructose 1,6-bisphosphate + H2O → D-Fructose 6-phosphate + phosphate  (cytosol)
   Genes: 1073382.3.1687_10.peg or 1073382.3.1983_8.peg

13. Glucose-6-Phosphate Isomerase (PGI), EC 5.3.1.9
   D-Glucose 6-phosphate ⇌ D-Fructose 6-phosphate  (cytosol)
   Genes: 1073382.3.3263_27.peg

14. Phosphoglucomutase (PGMT), EC 5.4.2.2, 5.4.2.5, 5.4.2.8
   D-Glucose 1-phosphate ⇌ D-Glucose 6-phosphate  (cytosol)
   Genes: HMPREF1167_RS02945

15. Salicin 6 phosphate glucohydrolase (6PHBG2), EC 3.2.1.86
   H2O + Salicin 6-phosphate → 2-(Hydroxymethyl)phenol + beta-D-glucose 6-phosphate  (cytosol)
   Genes: (HMPREF1167_RS12485 or HMPREF1167_RS01340 or WP_005338042.1) or (WP_005338042.1 or HMPREF1167_RS01340 or HMPREF1167_RS12485)

16. Arbutin 6-phosphate glucohydrolase (AB6PGH), EC 3.2.1.86
   Arbutin 6-phosphate + H2O → D-Glucose 6-phosphate + Hydroquinone  (cytosol)
   Genes: WP_005338042.1 or HMPREF1167_RS12485 or HMPREF1167_RS01340

17. Arbutin 6-phosphate glucohydrolase (AB6PGH2), EC 3.2.1.86
   Arbutin 6-phosphate + H2O → beta-D-glucose 6-phosphate + Hydroquinone  (cytosol)
   Genes: (WP_005338042.1 or HMPREF1167_RS01340 or HMPREF1167_RS12485) or (HMPREF1167_RS01340 or HMPREF1167_RS12485 or WP_005338042.1)

18. alcohol dehydrogenase (ethanol) (ALCD2x), EC 1.1.1.1, 1.1.1.71
   Ethanol + NAD+ ⇌ Acetaldehyde + H+ + NADH  (cytosol)
   Genes: (HMPREF1167_RS11705 or WP_005337732.1 or HMPREF1167_RS12340 or WP_005337978.1 or HMPREF1167_RS11870 or WP_005337277.1) or (HMPREF1167_RS11870 or WP_005337277.1 or HMPREF1167_RS12340 or WP_005337978.1 or WP_005337732.1 or HMPREF1167_RS11705)

19. Aldehyde Dehydrogenase (Acetaldehyde, NAD) (ALDD2x), EC 1.2.1.3, 1.2.1.5
   Acetaldehyde + H2O + NAD+ → Acetate + 2 H+ + NADH  (cytosol)
   Genes: HMPREF1167_RS16755 or HMPREF1167_RS11855

20. Acetyl Coenzyme A Synthetase (ACS), EC 6.2.1.1
   Acetate + ATP + CoA → Acetyl-CoA + AMP + Diphosphate  (cytosol)
   Genes: HMPREF1167_RS14705 or WP_005338905.1

21. pyruvate dehydrogenase (dihydrolipoamide) reversible (PDHbr), EC 2.3.1.12
   S-Acetyldihydrolipoamide + CoA ⇌ Acetyl-CoA + dihydrolipoamide  (cytosol)
   Genes: HMPREF1167_RS07830

22. pyruvate dehydrogenase (dihydrolipoamide dehydrogenase) (PDHc), EC 1.8.1.4
   dihydrolipoamide + NAD+ → H+ + lipoamide + NADH  (cytosol)
   Genes: HMPREF1167_RS07825 or HMPREF1167_RS07825 or WP_005335877.1

23. aldehyde dehydrogenase D glyceraldehyde NAD (ALDD8x)
   D-Glyceraldehyde + H2O + NAD+ → D-glycerate + 2 H+ + NADH  (cytosol)
   Genes: HMPREF1167_RS11855 or HMPREF1167_RS16755

24. 6-phospho-beta-glucosidase (BGLA1), EC 3.2.1.86
   6-Phospho-beta-D-glucosyl-(1,4)-D-glucose + H2O → D-Glucose 6-phosphate + D-glucose  (cytosol)
   Genes: (HMPREF1167_RS01340 or HMPREF1167_RS12485 or WP_005338042.1) or (HMPREF1167_RS01340 or HMPREF1167_RS12485 or WP_005338042.1)

25. aldose 1-epimerase (glucose), reversible (GALM1r), EC 5.1.3.3
   beta D-glucose ⇌ D-glucose  (cytosol)
   Genes: HMPREF1167_RS06580 or HMPREF1167_RS19705

26. Hexokinase (D-Glucose:ATP) (HEX1), EC 2.7.1.1, 2.7.1.2
   ATP + D-glucose → ADP + D-Glucose 6-phosphate + H+  (cytosol)
   Genes: WP_005334764.1 or HMPREF1167_RS04085

27. Enolase (ENO), EC 4.2.1.11
   D-Glycerate 2-phosphate ⇌ H2O + Phosphoenolpyruvate  (cytosol)
   Genes: 1073382.3.1246_3.peg

28. Pyruvate Kinase (PYK), EC 2.7.1.40
   ADP + H+ + Phosphoenolpyruvate → ATP + Pyruvate  (cytosol)
   Genes: 1073382.3.2610_36.peg or 1073382.3.818_36.peg

29. phosphoenolpyruvate synthase (PPS), EC 2.7.9.2
   ATP + H2O + Pyruvate → AMP + 2 H+ + Phosphoenolpyruvate + phosphate  (cytosol)
   Genes: HMPREF1167_RS02010 or WP_005333886.1

30. fructose-1-phosphate kinase (FRUK), EC 2.7.1.56
   ATP + D-Fructose 1-phosphate → ADP + D-Fructose 1,6-bisphosphate + H+  (cytosol)
   Genes: (unknown gene and (HMPREF1167_RS00275 or WP_005333182.1)) or (WP_005340759.1 or HMPREF1167_RS19700)

31. glucose-1-phosphate adenylyltransferase (GLGC), EC 2.7.7.27
   ATP + D-Glucose 1-phosphate + H+ → ADP alpha-D-glucoside(2-) + Diphosphate  (cytosol)
   Genes: unknown gene and (WP_005340236.1 or WP_005337070.1 or HMPREF1167_RS18160 or HMPREF1167_RS10155 or WP_005334047.1 or HMPREF1167_RS02380)

32. ATPD-glucose 6-phosphotransferase (HEXb), EC 2.7.1.1
   ATP + beta D-glucose → ADP + beta-D-glucose 6-phosphate + H+  (cytosol)
   Genes: HMPREF1167_RS04085 or WP_005334764.1

33. 3-Phospho-D-erythronate hydro-lyase (PEHL)
   3-Phospho-D-erythronate ⇌ H2O + Phosphoenol-4-deoxy-3-tetrulosonate  (cytosol)
   Genes: HMPREF1167_RS07305 or WP_005335937.1

34. Phosphofructokinase (PFK_2), EC 2.7.1.11
   ATP + D-Tagatose 6-phosphate → ADP + H+ + D-Tagatose 1,6-biphosphate  (cytosol)
   Genes: ((HMPREF1167_RS00275 or WP_005333182.1) and unknown gene) or HMPREF1167_RS09515 or WP_005334956.1 or (HMPREF1167_RS19700 or WP_005340759.1)

35. 3-(ADP)-2-phosphoglycerate phosphohydrolase (PGPH)
   3-(ADP)-2-phosphoglycerate + H2O ⇌ 3-(ADP)-glycerate + H+ + phosphate  (cytosol)
   Genes: WP_005340263.1

Genes: HMPREF1167_RS12485, HMPREF1167_RS01340, WP_005338042.1, HMPREF1167_RS14705, WP_005338905.1, HMPREF1167_RS09210, HMPREF1167_RS11705, WP_005337732.1, HMPREF1167_RS12340, WP_005337978.1, HMPREF1167_RS11870, WP_005337277.1, HMPREF1167_RS16755, HMPREF1167_RS11855, 1073382.3.1246_3.peg, 1073382.3.1170_5.peg, 1073382.3.1687_10.peg, 1073382.3.1983_8.peg, HMPREF1167_RS00275, WP_005333182.1, WP_005340759.1, HMPREF1167_RS19700, HMPREF1167_RS16360, WP_005339491.1, HMPREF1167_RS06580, HMPREF1167_RS19705, 1073382.3.1313_11.peg, 1073382.3.1029_15.peg, WP_005340236.1, WP_005337070.1, HMPREF1167_RS18160, HMPREF1167_RS10155, WP_005334047.1, HMPREF1167_RS02380, WP_005334764.1, HMPREF1167_RS04085, HMPREF1167_RS07830, HMPREF1167_RS07825, WP_005335877.1, HMPREF1167_RS07305, WP_005335937.1, 1073382.3.1892_22.peg, HMPREF1167_RS09515, WP_005334956.1, 1073382.3.3263_27.peg, 1073382.3.1171_30.peg, 1073382.3.67_33.peg, HMPREF1167_RS02945, WP_005340263.1, HMPREF1167_RS02010, WP_005333886.1, 1073382.3.2610_36.peg, 1073382.3.818_36.peg, 1073382.3.1891_45.peg, 1073382.3.2900_45.peg